Aminoacyl-tRNA biosynthesis in Clostridiales bacterium S5-A14a (metagenomic species pangenome msp_1259c)
Subsystem of Gut microbiome atlas model msp_1259c, a genome-scale metabolic model of Clostridiales bacterium S5-A14a (metagenomic species pangenome msp_1259c). It holds 18 reactions.
The model file names no subsystems; reactions are grouped by the subsystem or pathway that their identifiers have in BiGG, VMH, KEGG or MetaCyc, so a group may be only a fragment of its pathway.

1. L-Tyrosine:tRNA(Tyr) ligase (AMP-forming), EC 6.1.1.1
   ATP + H+ + L-Tyrosine + tRNA(Tyr) → PPi + AMP + L-Tyrosyl-tRNA(Tyr)  (cytosol)

2. L-Alanine:tRNA(Ala) ligase (AMP-forming), EC 6.1.1.7
   ATP + L-Alanine + H+ + tRNA(Ala) → PPi + AMP + L-Alanyl-tRNA  (cytosol)

3. L-Arginine:tRNA(Arg) ligase (AMP-forming), EC 6.1.1.19
   ATP + L-Arginine + H+ + tRNA(Arg) → PPi + AMP + L-Arginyl-tRNA  (cytosol)

4. L-Asparagine:tRNA(Asn) ligase (AMP-forming), EC 6.1.1.22
   ATP + H+ + L-Asparagine + tRNA(Asn) → PPi + AMP + Asn-tRNA(Asn)  (cytosol)

5. L-Cysteine:tRNA(Cys) ligase (AMP-forming), EC 6.1.1.16
   ATP + H+ + L-Cysteine + tRNA(Cys) → PPi + AMP + L-Cysteinyl-tRNA(Cys)  (cytosol)

6. L-Glutamine:tRNA(Gln) ligase (AMP-forming), EC 6.1.1.18
   ATP + L-Glutamine + H+ + tRNA(Gln) → PPi + AMP + Gln-tRNA(Gln)  (cytosol)

7. Glycine:tRNA(Gly) ligase (AMP-forming), EC 6.1.1.14
   ATP + Glycine + H+ + tRNA(Gly) → PPi + AMP + Glycyl-tRNA(Gly)  (cytosol)

8. L-Histidine:tRNA(His) ligase (AMP-forming), EC 6.1.1.21
   ATP + H+ + L-Histidine + tRNA(His) → PPi + AMP + L-Histidyl-tRNA(His)  (cytosol)

9. L-Isoleucine:tRNA(Ile) ligase (AMP-forming), EC 6.1.1.5
   ATP + H+ + L-Isoleucine + tRNA(Ile) → PPi + AMP + L-Isoleucyl-tRNA(Ile)  (cytosol)

10. L-Leucine:tRNA(Leu) ligase (AMP-forming), EC 6.1.1.4
   ATP + H+ + L-Leucine + tRNA(Leu) → PPi + AMP + L-Leucyl-tRNA  (cytosol)

11. L-Methionine:tRNAMet ligase (AMP-forming), EC 6.1.1.10
   ATP + L-Methionine + H+ + tRNA(Met) → PPi + AMP + L-Methionyl-tRNA  (cytosol)

12. L-Phenylalanine:tRNA(Ala) ligase (AMP-forming), EC 6.1.1.20
   ATP + L-Phenylalanine + H+ + tRNA(Phe) → PPi + AMP + L-Phenylalanyl-tRNA(Phe)  (cytosol)

13. L-Proline:tRNA(Pro) ligase (AMP-forming), EC 6.1.1.15
   ATP + H+ + L-Proline + tRNA(Pro) → PPi + AMP + L-Prolyl-tRNA(Pro)  (cytosol)

14. L-Serine:tRNA(Ser) ligase (AMP-forming), EC 6.1.1.11
   ATP + L-Serine + tRNA(Ser) → PPi + AMP + L-Seryl-tRNA(Ser)  (cytosol)

15. L-Threonine:tRNA(Thr) ligase (AMP-forming), EC 6.1.1.3
   ATP + L-Threonine + tRNA(Thr) → PPi + AMP + L-Threonyl-tRNA(Thr)  (cytosol)

16. L-Tryptophan -tRNA(Trp) ligase (AMP-forming), EC 6.1.1.2
   ATP + L-Tryptophan + H+ + tRNA(Trp) → PPi + AMP + L-Tryptophanyl-tRNA(Trp)  (cytosol)

17. L-Valine:tRNAVal ligase (AMP-forming), EC 6.1.1.9
   ATP + H+ + L-Valine + tRNA(Val) → PPi + AMP + L-Valyl-tRNA(Val)  (cytosol)

18. L-Aspartate:tRNA(Asp) ligase (AMP-forming), EC 6.1.1.12, 6.1.1.23
   ATP + L-Aspartate + H+ + tRNA(Asp) → PPi + AMP + L-Aspartyl-tRNA(Asp)  (cytosol)